Pseudomonas_aeruginosa_F23197_SEED_model (liaochen1988/Source_code_for_Pseudomonas_Metabolomics_Paper): Fatty Acid Degradation
Organism: Pseudomonas aeruginosa
7 reactions and 26 genes.
The model file names no subsystems; reactions are grouped by the subsystem or pathway that their identifiers have in BiGG, VMH, KEGG or MetaCyc, so a group may be only a fragment of its pathway.

- NAD + (S)-3-Hydroxybutyryl-CoA <=> NADH + H+ + Acetoacetyl-CoA in the cytosol_0. (S)-3-Hydroxybutanoyl-CoA:NAD+ oxidoreductase (EC 1.1.1.211, 1.1.1.35), encoded by (unknown gene and (fig|287.6611.peg.5707 or fig|287.6611.peg.3596 or fig|287.6611.peg.2574 or fig|287.6611.peg.2005 or fig|287.6611.peg.3484)) or (fig|287.6611.peg.2005 or fig|287.6611.peg.3596 or fig|287.6611.peg.5707 or fig|287.6611.peg.2574 or fig|287.6611.peg.3484).
- 2 Acetyl-CoA <=> CoA + Acetoacetyl-CoA in the cytosol_0. Acetyl-CoA:acetyl-CoA C-acetyltransferase (EC 2.3.1.9), encoded by (fig|287.6611.peg.2006 or fig|287.6611.peg.3485 or fig|287.6611.peg.1552 or fig|287.6611.peg.1079 or fig|287.6611.peg.5282 or fig|287.6611.peg.2575) or (fig|287.6611.peg.3199 or fig|287.6611.peg.1428 or fig|287.6611.peg.2575 or fig|287.6611.peg.3485 or fig|287.6611.peg.1552 or fig|287.6611.peg.1079).
- FAD + H+ + Glutaryl-CoA <=> CO2 + Crotonyl-CoA + FADH2 in the cytosol_0. Glutaryl-CoA:(acceptor) 2,3-oxidoreductase (decarboxylating) (EC 1.3.99.7), encoded by fig|287.6611.peg.476.
- Crotonyl-CoA + FADH2 => FAD + H+ + Butyryl-CoA in the cytosol_0. Butanoyl-CoA:oxygen 2-oxidoreductase (EC 1.3.3.6, 1.3.8.1, 1.3.99.-), encoded by fig|287.6611.peg.3184.
- (S)-3-Hydroxybutyryl-CoA <=> H2O + Crotonyl-CoA in the cytosol_0. (S)-3-Hydroxybutanoyl-CoA hydro-lyase (EC 4.2.1.-, 4.2.1.17, 4.2.1.55), encoded by fig|287.6611.peg.5707 or fig|287.6611.peg.2318 or fig|287.6611.peg.4235 or fig|287.6611.peg.1580 or fig|287.6611.peg.4684 or fig|287.6611.peg.2005 or fig|287.6611.peg.2186 or fig|287.6611.peg.3484.
- NAD + 1-Alcohol <=> NADH + H+ + RCHO in the cytosol_0. primary_alcohol:NAD+ oxidoreductase (EC 1.1.1.1, 1.1.1.71), encoded by fig|287.6611.peg.3074 or fig|287.6611.peg.5705 or fig|287.6611.peg.4099 or fig|287.6611.peg.3209 or fig|287.6611.peg.2876 or fig|287.6611.peg.5955.
- (S)-3-Hydroxybutyryl-CoA <=> (R)-3-Hydroxybutanoyl-CoA in the cytosol_0. (S)-3-Hydroxybutanoyl-CoA 3-epimerase (EC 5.1.2.3), encoded by (fig|287.6611.peg.3484 or fig|287.6611.peg.2005 or fig|287.6611.peg.5707) or (fig|287.6611.peg.2005 or fig|287.6611.peg.5707 or fig|287.6611.peg.3484).